Reactions with no subsystem in Bacteroides thetaiotaomicron VPI-5482
Subsystem of iAH991_bigg_view (Unsaif/metabolic_modelling_advancements), a genome-scale metabolic model of Bacteroides thetaiotaomicron VPI-5482. It holds 1 reaction.

reaction | equation | compartment | EC | gene rule | PMID
Biomass_BT_v2 | 34.7965 H2O [cytosol] + 0.25601 L-Glutamate [cytosol] + 0.50006 L-Alanine [cytosol] + 0.004668 acyl carrier protein [cytosol] + 0.004668 CoA [cytosol] + 0.004668 NADP+ [cytosol] + 0.004668 NAD+ [cytosol] + 0.004668 Sodium [cytosol] + 40.1701 ATP(4-) [cytosol] + 0.004668 Adenosylcobalamin [cytosol] + 0.23468 L-Aspartate [cytosol] + 0.2091 GTP [cytosol] + 0.004668 10-Formyltetrahydrofolate [cytosol] + 0.004668 5,6,7,8-Tetrahydrofolate [cytosol] + 0.25601 L-Glutamine [cytosol] + 0.5958 Glycine [cytosol] + 0.092623 L-Histidine [cytosol] + 0.43866 L-Leucine [cytosol] + 0.24665 L-Threonine [cytosol] + 0.004668 S-Adenosyl-L-methionine [cytosol] + 0.004668 Menaquinol 8 [cytosol] + 0.004668 Menaquinol 10 [cytosol] + 0.004668 Menaquinol 11 [cytosol] + 0.004668 Menaquinol 7 [cytosol] + 0.004668 Menaquinol 9 [cytosol] + 0.08898 L-Cysteine [cytosol] + 0.21543 L-Proline [cytosol] + 0.28828 L-Arginine [cytosol] + 0.18056 L-Phenylalanine [cytosol] + 0.23468 L-Asparagine [cytosol] + 0.004668 Biotin [cytosol] + 0.14934 L-Methionine [cytosol] + 0.004668 Calcium [cytosol] + 0.12988 CTP [cytosol] + 0.010648 Phosphatidylglycerol (ditetradecanoyl, n-C14:0) [cytosol] + 0.010648 cardiolipin (tetratetradecanoyl, n-C14:0) [cytosol] + 0.010648 Phosphatidylglycerol (dihexadecanoyl, n-C16:0) [cytosol] + 0.010648 cardiolipin (tetrahexadecanoyl, n-C16:0) [cytosol] + 0.010648 Phosphatidylglycerol (dioctadecanoyl, n-C18:0) [cytosol] + 0.010648 cardiolipin (tetraoctadecanoyl, n-C18:0) [cytosol] + 0.010648 cardiolipin (12-methyl-tetradecanoyl, anteiso-C15) [cytosol] + 0.010648 Phosphatidylglycerol (14-methyl-hexadecanoyl, anteiso-C17) [cytosol] + 0.010648 cardiolipin (14-methyl-hexadecanoyl, anteiso-C17) [cytosol] + 0.010648 cardiolipin (12-methyl-tridecanoyl, iso-C14) [cytosol] + 0.010648 cardiolipin (13-methyl-tetradecanoyl, iso-C15) [cytosol] + 0.010648 cardiolipin (14-methyl-pentadecanoyl, iso-C16) [cytosol] + 0.010648 Phosphatidylglycerol (15-methyl-hexadecanoyl, iso-C17) [cytosol] + 0.010648 cardiolipin (15-methyl-hexadecanoyl, iso-C17) [cytosol] + 0.004668 Co2+ [cytosol] + 0.004668 Capsule polysaccharide (B.thetaiotaomicron specific) [extracellular] + 0.004668 Spermidine [cytosol] + 0.14027 UTP [cytosol] + 0.33355 L-Lysine [cytosol] + 0.01945 Lipopolysacharide (B. thetaiotaomicron specific) [extracellular] + 0.004668 Ceramide phosphoethanolamine (B. thetaiotaomicron specific) [extracellular] + 0.004668 Sphingomyelin (B. thetaiotaomicron specific) [extracellular] + 0.004668 Fe2+ [cytosol] + 0.004668 Fe3+ [cytosol] + 0.004668 FAD [cytosol] + 0.023503 dTTP [cytosol] + 0.2097 L-Serine [cytosol] + 0.023503 dATP [cytosol] + 0.004668 Protoheme [cytosol] + 0.28255 L-Isoleucine [cytosol] + 0.004668 potassium [cytosol] + 0.004668 5-Methyltetrahydrofolate [cytosol] + 0.004668 magnesium [cytosol] + 0.004668 Mn2+ [cytosol] + 0.023503 dGTP [cytosol] + 0.023503 dCTP [cytosol] + 0.004668 Pyridoxal 5-phosphate [cytosol] + 0.010648 phosphatidylethanolamine (dihexadecanoyl, n-C16:0) [cytosol] + 0.010648 Phosphatidylglycerol (didodecanoyl, n-C12:0) [cytosol] + 0.010648 Phosphatidylglycerol (dioctadec-11-enoyl, n-C18:1) [cytosol] + 0.092476 Peptidoglycan subunit of Escherichia coli [cytosol] + 0.092476 Undecaprenyl diphosphate [cytosol] + 0.010648 phosphatidylethanolamine (didodecanoyl, n-C12:0) [cytosol] + 0.010648 phosphatidylethanolamine (ditetradecanoyl, n-C14:0) [cytosol] + 0.010648 phosphatidylethanolamine (dioctadecanoyl, n-C18:0) [cytosol] + 0.010648 phosphatidylethanolamine (dioctadec-11-enoyl, n-C18:1) [cytosol] + 0.010648 Phosphatidylethanolamine (12-methyl-tetradecanoyl, anteiso-C15) [cytosol] + 0.010648 Phosphatidylethanolamine (14-methyl-hexadecanoyl, anteiso-C17) [cytosol] + 0.010648 Phosphatidylethanolamine (12-methyl-tridecanoyl, iso-C14) [cytosol] + 0.010648 Phosphatidylethanolamine (13-methyl-tetradecanoyl, iso-C15) [cytosol] + 0.010648 Phosphatidylethanolamine (14-methyl-pentadecanoyl, iso-C16) [cytosol] + 0.010648 Phosphatidylethanolamine (15-methyl-hexadecanoyl, iso-C17) [cytosol] + 0.004668 Riboflavin [cytosol] + 0.004668 Thiamine diphosphate [cytosol] + 0.13425 L-Tyrosine [cytosol] + 0.055157 L-Tryptophan [cytosol] + 0.4116 L-Valine [cytosol] + 0.004668 Zinc [cytosol] => 40 H+ [cytosol] + 39.9953 phosphate [cytosol] + 40 ADP [cytosol] + 0.004668 apoprotein [cytosol] + 0.60238 Diphosphate [cytosol] | several | - | - | -